Fatty acid synthesis in Campylobacter coli H6
Subsystem of AGORA2 Campylobacter coli H6, a genome-scale metabolic model of Campylobacter coli H6, version 2.01. It holds 109 reactions and 8 genes.

reaction | equation | compartment | EC | gene rule | PMID
2-methylpropionyl-ACPmalonyl-[acyl-carrier-protein] C-acyltransferase (decarboxylating) | 2-methylpropionyl-ACP,isobutyryl-ACP + H+ + Malonyl-[acyl-carrier protein] => 4-methyl-3-oxo-pentanoyl-ACP + acyl carrier protein + CO2 | cytosol | 2.3.1.41 | CCO91_RS02895 and (CCO91_RS07170 or CCO91_RS06135) | -
4-methyl-3-oxo-pentanoyl-ACPNADP+ oxidoreductase | 4-methyl-3-oxo-pentanoyl-ACP + H+ + NADPH <=> 4-methyl-3-hydroxy-pentanoyl-ACP + NADP+ | cytosol | 1.1.1.100 | CCO91_RS04050 or CCO91_RS02875 | -
acyl-[acyl-carrier-protein] synthetase  (n-C12:0) | acyl carrier protein + ATP + laurate => AMP + Dodecanoyl-ACP (n-C12:0ACP) + Diphosphate | cytosol | 6.2.1.20 | - | -
3-oxoacyl-[acyl-carrier-protein] synthase (n-C14:0) | Dodecanoyl-ACP (n-C12:0ACP) + H+ + Malonyl-[acyl-carrier protein] => 3-Oxotetradecanoyl-[acyl-carrier protein] + acyl carrier protein + CO2 | cytosol | 2.3.1.41 | (CCO91_RS06135 or CCO91_RS07170) and CCO91_RS02895 | -
3-oxoacyl-[acyl-carrier-protein] reductase (n-C14:0) | 3-Oxotetradecanoyl-[acyl-carrier protein] + H+ + NADPH <=> (R)-3-Hydroxytetradecanoyl-[acyl-carrier protein] + NADP+ | cytosol | 1.1.1.100 | (CCO91_RS02875 or CCO91_RS04050) or WP_002778432.1 | -
3-hydroxyacyl-[acyl-carrier-protein] dehydratase (n-C14:0) | (R)-3-Hydroxytetradecanoyl-[acyl-carrier protein] => H2O + trans-Tetradec-2-enoyl-[acyl-carrier protein] | cytosol | 4.2.1.59 | - | -
enoyl-[acyl-carrier-protein] reductase (NADH) (n-C14:0) | H+ + NADH + trans-Tetradec-2-enoyl-[acyl-carrier protein] => Myristoyl-ACP (n-C14:0ACP) + NAD+ | cytosol | 1.3.1.9 | CCO91_RS01050 | -
3-oxoacyl-[acyl-carrier-protein] synthase (n-C16:0) | H+ + Malonyl-[acyl-carrier protein] + Myristoyl-ACP (n-C14:0ACP) => 3-Oxohexadecanoyl-[acyl-carrier protein] + acyl carrier protein + CO2 | cytosol | 2.3.1.41 | (CCO91_RS07170 or CCO91_RS06135) and CCO91_RS02895 | -
3-oxoacyl-[acyl-carrier-protein] reductase (n-C16:0) | 3-Oxohexadecanoyl-[acyl-carrier protein] + H+ + NADPH <=> R-3-hydroxypalmitoyl-[acyl-carrier protein] + NADP+ | cytosol | 1.1.1.100 | (CCO91_RS04050 or CCO91_RS02875) or WP_002778432.1 | -
3-methylbutanoyl-ACPmalonyl-[acyl-carrier-protein] C-acyltransferase (decarboxylating) | 3-methylbutanoyl-ACP,isovaleryl-ACP + H+ + Malonyl-[acyl-carrier protein] => 5-methyl-3-oxo-hexanoyl-ACP + acyl carrier protein + CO2 | cytosol | 2.3.1.41 | CCO91_RS02895 and (CCO91_RS07170 or CCO91_RS06135) | -
5-methyl-3-oxo-hexanoyl-ACPNADP+ oxidoreductase | 5-methyl-3-oxo-hexanoyl-ACP + H+ + NADPH <=> 5-methyl-3-hydroxy-hexanoyl-ACP + NADP+ | cytosol | 1.1.1.100 | CCO91_RS04050 or CCO91_RS02875 | -
5-methyl-3-hydroxy-hexanoyl-ACP hydro-lyase | 5-methyl-3-hydroxy-hexanoyl-ACP => 5-methyl-trans-hex-2-enoyl-ACP + H2O | cytosol | 4.2.1.59 | - | -
5-methyl-trans-hex-2-enoyl-ACPNAD+ oxidoreductase (A-specific) | 5-methyl-trans-hex-2-enoyl-ACP + H+ + NADH => 5-methyl-hexanoyl-ACP + NAD+ | cytosol | 1.3.1.9 | CCO91_RS01050 | -
5-methyl-hexanoyl-ACPmalonyl-[acyl-carrier-protein] C-acyltransferase (decarboxylating) | 5-methyl-hexanoyl-ACP + H+ + Malonyl-[acyl-carrier protein] => 7-methyl-3-oxo-octanoyl-ACP + acyl carrier protein + CO2 | cytosol | 2.3.1.41 | (CCO91_RS06135 or CCO91_RS07170) and CCO91_RS02895 | -
7-methyl-3-oxo-octanoyl-ACPNADP+ oxidoreductase | 7-methyl-3-oxo-octanoyl-ACP + H+ + NADPH <=> 7-methyl-3-hydroxy-octanoyl-ACP + NADP+ | cytosol | 1.1.1.100 | CCO91_RS02875 or CCO91_RS04050 | -
7-methyl-3-hydroxy-octanoyl-ACP hydro-lyase | 7-methyl-3-hydroxy-octanoyl-ACP => 7-methyl-trans-oct-2-enoyl-ACP + H2O | cytosol | 4.2.1.59 | - | -
7-methyl-trans-oct-2-enoyl-ACPNAD+ oxidoreductase (A-specific) | 7-methyl-trans-oct-2-enoyl-ACP + H+ + NADH => 7-methyl-octanoyl-ACP + NAD+ | cytosol | 1.3.1.9 | CCO91_RS01050 | -
7-methyl-octanoyl-ACPmalonyl-[acyl-carrier-protein] C-acyltransferase (decarboxylating) | 7-methyl-octanoyl-ACP + H+ + Malonyl-[acyl-carrier protein] => 9-methyl-3-oxo-decanoyl-ACP + acyl carrier protein + CO2 | cytosol | 2.3.1.41 | (CCO91_RS06135 or CCO91_RS07170) and CCO91_RS02895 | -
9-methyl-3-oxo-decanoyl-ACPNADP+ oxidoreductase | 9-methyl-3-oxo-decanoyl-ACP + H+ + NADPH <=> 9-methyl-3-hydroxy-decanoyl-ACP + NADP+ | cytosol | 1.1.1.100 | CCO91_RS02875 or CCO91_RS04050 | -
9-methyl-3-hydroxy-decanoyl-ACP hydro-lyase | 9-methyl-3-hydroxy-decanoyl-ACP => 9-methyl-trans-dec-2-enoyl-ACP + H2O | cytosol | 4.2.1.59 | - | -
9-methyl-trans-dec-2-enoyl-ACPNAD+ oxidoreductase (A-specific) | 9-methyl-trans-dec-2-enoyl-ACP + H+ + NADH => 9-methyl-decanoyl-ACP + NAD+ | cytosol | 1.3.1.9 | CCO91_RS01050 | -
9-methyl-decanoyl-ACPmalonyl-[acyl-carrier-protein] C-acyltransferase (decarboxylating) | 9-methyl-decanoyl-ACP + H+ + Malonyl-[acyl-carrier protein] => 11-methyl-3-oxo-dodecanoyl-ACP + acyl carrier protein + CO2 | cytosol | 2.3.1.41 | CCO91_RS02895 and (CCO91_RS06135 or CCO91_RS07170) | -
11-methyl-3-oxo-dodecanoyl-ACPNADP+ oxidoreductase | 11-methyl-3-oxo-dodecanoyl-ACP + H+ + NADPH <=> 11-methyl-3-hydroxy-dodecanoyl-ACP + NADP+ | cytosol | 1.1.1.100 | CCO91_RS04050 or CCO91_RS02875 | -
11-methyl-3-hydroxy-dodecanoyl-ACP hydro-lyase | 11-methyl-3-hydroxy-dodecanoyl-ACP => 11-methyl-trans-dodec-2-enoyl-ACP + H2O | cytosol | 4.2.1.59 | - | -
11-methyl-trans-dodec-2-enoyl-ACPNAD+ oxidoreductase (A-specific) | 11-methyl-trans-dodec-2-enoyl-ACP + H+ + NADH => 11-methyl-dodecanoyl-ACP + NAD+ | cytosol | 1.3.1.9 | CCO91_RS01050 | -
11-methyl-dodecanoyl-ACPmalonyl-[acyl-carrier-protein] C-acyltransferase (decarboxylating) | 11-methyl-dodecanoyl-ACP + H+ + Malonyl-[acyl-carrier protein] => 13-methyl-3-oxo-tetra-decanoyl-ACP + acyl carrier protein + CO2 | cytosol | 2.3.1.41 | (CCO91_RS06135 or CCO91_RS07170) and CCO91_RS02895 | -
13-methyl-3-oxo-tetra-decanoyl-ACPNADP+ oxidoreductase | 13-methyl-3-oxo-tetra-decanoyl-ACP + H+ + NADPH <=> 13-methyl-3-hydroxy-tetra-decanoyl-ACP + NADP+ | cytosol | 1.1.1.100 | CCO91_RS02875 or CCO91_RS04050 | -
13-methyl-3-hydroxy-tetra-decanoyl-ACP hydro-lyase | 13-methyl-3-hydroxy-tetra-decanoyl-ACP => 13-methyl-trans-tetra-dec-2-enoyl-ACP + H2O | cytosol | 4.2.1.59 | - | -
13-methyl-trans-tetra-dec-2-enoyl-ACPNAD+ oxidoreductase (A-specific) | 13-methyl-trans-tetra-dec-2-enoyl-ACP + H+ + NADH => 13-methyl-tetra-decanoyl-ACP + NAD+ | cytosol | 1.3.1.9 | CCO91_RS01050 | -
13-methyl-tetra-decanoyl-ACPmalonyl-[acyl-carrier-protein] C-acyltransferase (decarboxylating) | 13-methyl-tetra-decanoyl-ACP + H+ + Malonyl-[acyl-carrier protein] => 15-methyl-3-oxo-hexa-decanoyl-ACP + acyl carrier protein + CO2 | cytosol | 2.3.1.41 | (CCO91_RS06135 or CCO91_RS07170) and CCO91_RS02895 | -
15-methyl-3-oxo-hexa-decanoyl-ACPNADP+ oxidoreductase | 15-methyl-3-oxo-hexa-decanoyl-ACP + H+ + NADPH <=> 15-methyl-3-hydroxy-hexa-decanoyl-ACP + NADP+ | cytosol | 1.1.1.100 | CCO91_RS02875 or CCO91_RS04050 | -
15-methyl-3-hydroxy-hexa-decanoyl-ACP hydro-lyase | 15-methyl-3-hydroxy-hexa-decanoyl-ACP => 15-methyl-trans-hexa-dec-2-enoyl-ACP + H2O | cytosol | 4.2.1.59 | - | -
15-methyl-trans-hexa-dec-2-enoyl-ACPNAD+ oxidoreductase (A-specific) | 15-methyl-trans-hexa-dec-2-enoyl-ACP + H+ + NADH => 15-methyl-hexa-decanoyl-ACP + NAD+ | cytosol | 1.3.1.9 | CCO91_RS01050 | -
4-methyl-3-oxo-hexanoyl-ACPmalonyl-[acyl-carrier-protein] C-acyltransferase (decarboxylating) | 2-methylbutanoyl-ACP,2-methylbutyryl-ACP + H+ + Malonyl-[acyl-carrier protein] => 4-methyl-3-oxo-hexanoyl-ACP + acyl carrier protein + CO2 | cytosol | 2.3.1.41 | (CCO91_RS07170 or CCO91_RS06135) and CCO91_RS02895 | -
4-methyl-3-oxo-hexanoyl-ACPNADP+ oxidoreductase | 4-methyl-3-oxo-hexanoyl-ACP + H+ + NADPH <=> 4-methyl-3-hydroxy-hexanoyl-ACP + NADP+ | cytosol | 1.1.1.100 | CCO91_RS02875 or CCO91_RS04050 | -
4-methyl-3-hydroxy-hexanoyl-ACP hydro-lyase | 4-methyl-3-hydroxy-hexanoyl-ACP => 4-methyl-trans-hex-2-enoyl-ACP + H2O | cytosol | 4.2.1.59 | - | -
4-methyl-trans-hex-2-enoyl-ACPNAD+ oxidoreductase (A-specific) | 4-methyl-trans-hex-2-enoyl-ACP + H+ + NADH => 4-methyl-hexanoyl-ACP + NAD+ | cytosol | 1.3.1.9 | CCO91_RS01050 | -
4-methyl-hexanoyl-ACPmalonyl-[acyl-carrier-protein] C-acyltransferase (decarboxylating) | 4-methyl-hexanoyl-ACP + H+ + Malonyl-[acyl-carrier protein] => 6-methyl-3-oxo-octanoyl-ACP + acyl carrier protein + CO2 | cytosol | 2.3.1.41 | (CCO91_RS07170 or CCO91_RS06135) and CCO91_RS02895 | -
6-methyl-3-oxo-octanoyl-ACPNADP+ oxidoreductase | 6-methyl-3-oxo-octanoyl-ACP + H+ + NADPH <=> 6-methyl-3-hydroxy-octanoyl-ACP + NADP+ | cytosol | 1.1.1.100 | CCO91_RS04050 or CCO91_RS02875 | -
6-methyl-3-hydroxy-octanoyl-ACP hydro-lyase | 6-methyl-3-hydroxy-octanoyl-ACP => 6-methyl-trans-oct-2-enoyl-ACP + H2O | cytosol | 4.2.1.59 | - | -
6-methyl-trans-oct-2-enoyl-ACPNAD+ oxidoreductase (A-specific) | 6-methyl-trans-oct-2-enoyl-ACP + H+ + NADH => 6-methyl-octanoyl-ACP + NAD+ | cytosol | 1.3.1.9 | CCO91_RS01050 | -
6-methyl-octanoyl-ACPmalonyl-[acyl-carrier-protein] C-acyltransferase (decarboxylating) | 6-methyl-octanoyl-ACP + H+ + Malonyl-[acyl-carrier protein] => 8-methyl-3-oxo-decanoyl-ACP + acyl carrier protein + CO2 | cytosol | 2.3.1.41 | CCO91_RS02895 and (CCO91_RS06135 or CCO91_RS07170) | -
8-methyl-3-oxo-decanoyl-ACPNADP+ oxidoreductase | 8-methyl-3-oxo-decanoyl-ACP + H+ + NADPH <=> 8-methyl-3-hydroxy-decanoyl-ACP + NADP+ | cytosol | 1.1.1.100 | CCO91_RS04050 or CCO91_RS02875 | -
8-methyl-3-hydroxy-decanoyl-ACP hydro-lyase | 8-methyl-3-hydroxy-decanoyl-ACP => 8-methyl-trans-dec-2-enoyl-ACP + H2O | cytosol | 4.2.1.59 | - | -
8-methyl-trans-dec-2-enoyl-ACPNAD+ oxidoreductase (A-specific) | 8-methyl-trans-dec-2-enoyl-ACP + H+ + NADH => 8-methyl-decanoyl-ACP + NAD+ | cytosol | 1.3.1.9 | CCO91_RS01050 | -
8-methyl-decanoyl-ACPmalonyl-[acyl-carrier-protein] C-acyltransferase (decarboxylating) | 8-methyl-decanoyl-ACP + H+ + Malonyl-[acyl-carrier protein] => 10-methyl-3-oxo-dodecanoyl-ACP + acyl carrier protein + CO2 | cytosol | 2.3.1.41 | CCO91_RS02895 and (CCO91_RS06135 or CCO91_RS07170) | -
10-methyl-3-oxo-dodecanoyl-ACPNADP+ oxidoreductase | 10-methyl-3-oxo-dodecanoyl-ACP + H+ + NADPH <=> 10-methyl-3-hydroxy-dodecanoyl-ACP + NADP+ | cytosol | 1.1.1.100 | CCO91_RS04050 or CCO91_RS02875 | -
10-methyl-3-hydroxy-dodecanoyl-ACP hydro-lyase | 10-methyl-3-hydroxy-dodecanoyl-ACP => 10-methyl-trans-dodec-2-enoyl-ACP + H2O | cytosol | 4.2.1.59 | - | -
10-methyl-trans-dodec-2-enoyl-ACPNAD+ oxidoreductase (A-specific) | 10-methyl-trans-dodec-2-enoyl-ACP + H+ + NADH => 10-methyl-dodecanoyl-ACP + NAD+ | cytosol | 1.3.1.9 | CCO91_RS01050 | -
10-methyl-dodecanoyl-ACPmalonyl-[acyl-carrier-protein] C-acyltransferase (decarboxylating) | 10-methyl-dodecanoyl-ACP + H+ + Malonyl-[acyl-carrier protein] => 12-methyl-3-oxo-tetra-decanoyl-ACP + acyl carrier protein + CO2 | cytosol | 2.3.1.41 | CCO91_RS02895 and (CCO91_RS07170 or CCO91_RS06135) | -
12-methyl-3-oxo-tetra-decanoyl-ACPNADP+ oxidoreductase | 12-methyl-3-oxo-tetra-decanoyl-ACP + H+ + NADPH <=> 12-methyl-3-hydroxy-tetra-decanoyl-ACP + NADP+ | cytosol | 1.1.1.100 | CCO91_RS02875 or CCO91_RS04050 | -
12-methyl-3-hydroxy-tetra-decanoyl-ACP hydro-lyase | 12-methyl-3-hydroxy-tetra-decanoyl-ACP => 12-methyl-trans-tetra-dec-2-enoyl-ACP + H2O | cytosol | 4.2.1.59 | - | -
12-methyl-trans-tetra-dec-2-enoyl-ACPNAD+ oxidoreductase (A-specific) | 12-methyl-trans-tetra-dec-2-enoyl-ACP + H+ + NADH => 12-methyl-tetra-decanoyl-ACP + NAD+ | cytosol | 1.3.1.9 | CCO91_RS01050 | -
12-methyl-tetra-decanoyl-ACPmalonyl-[acyl-carrier-protein] C-acyltransferase (decarboxylating) | 12-methyl-tetra-decanoyl-ACP + H+ + Malonyl-[acyl-carrier protein] => 14-methyl-3-oxo-hexa-decanoyl-ACP + acyl carrier protein + CO2 | cytosol | 2.3.1.41 | (CCO91_RS06135 or CCO91_RS07170) and CCO91_RS02895 | -
14-methyl-3-oxo-hexa-decanoyl-ACPNADP+ oxidoreductase | 14-methyl-3-oxo-hexa-decanoyl-ACP + H+ + NADPH <=> 14-methyl-3-hydroxy-hexa-decanoyl-ACP + NADP+ | cytosol | 1.1.1.100 | CCO91_RS04050 or CCO91_RS02875 | -
14-methyl-3-hydroxy-hexa-decanoyl-ACP hydro-lyase | 14-methyl-3-hydroxy-hexa-decanoyl-ACP => 14-methyl-trans-hexa-dec-2-enoyl-ACP + H2O | cytosol | 4.2.1.59 | - | -
14-methyl-trans-hexa-dec-2-enoyl-ACPNAD+ oxidoreductase (A-specific) | 14-methyl-trans-hexa-dec-2-enoyl-ACP + H+ + NADH => 14-methyl-hexa-decanoyl-ACP + NAD+ | cytosol | 1.3.1.9 | CCO91_RS01050 | -
10-methyl-trans-undec-2-enoyl-ACPNAD+ oxidoreductase (A-specific) | 10-methyl-trans-undec-2-enoyl-ACP + H+ + NADH => 10-methyl-undecanoyl-ACP + NAD+ | cytosol | 1.3.1.9 | CCO91_RS01050 | -
10-methyl-undecanoyl-ACPmalonyl-[acyl-carrier-protein] C-acyltransferase (decarboxylating) | 10-methyl-undecanoyl-ACP + H+ + Malonyl-[acyl-carrier protein] => 12-methyl-3-oxo-tridecanoyl-ACP + acyl carrier protein + CO2 | cytosol | 2.3.1.41 | CCO91_RS02895 and (CCO91_RS07170 or CCO91_RS06135) | -
12-methyl-3-oxo-tridecanoyl-ACPNADP+ oxidoreductase | 12-methyl-3-oxo-tridecanoyl-ACP + H+ + NADPH <=> 12-methyl-3-hydroxy-tridecanoyl-ACP + NADP+ | cytosol | 1.1.1.100 | CCO91_RS02875 or CCO91_RS04050 | -
12-methyl-trans-tridec-2-enoyl-ACPNAD+ oxidoreductase (A-specific) | 12-methyl-trans-tridec-2-enoyl-ACP + H+ + NADH => 12-methyl-tridecanoyl-ACP + NAD+ | cytosol | 1.3.1.9 | CCO91_RS01050 | -
12-methyl-tridecanoyl-ACPmalonyl-[acyl-carrier-protein] C-acyltransferase (decarboxylating) | 12-methyl-tridecanoyl-ACP + H+ + Malonyl-[acyl-carrier protein] => 14-methyl-3-oxo-pentadecanoyl-ACP + acyl carrier protein + CO2 | cytosol | 2.3.1.41 | CCO91_RS02895 and (CCO91_RS07170 or CCO91_RS06135) | -
14-methyl-3-oxo-pentadecanoyl-ACPNADP+ oxidoreductase | 14-methyl-3-oxo-pentadecanoyl-ACP + H+ + NADPH <=> 14-methyl-3-hydroxy-pentadecanoyl-ACP + NADP+ | cytosol | 1.1.1.100 | CCO91_RS04050 or CCO91_RS02875 | -
14-methyl-trans-pentadec-2-enoyl-ACPNAD+ oxidoreductase (A-specific) | 14-methyl-trans-pentadec-2-enoyl-ACP + H+ + NADH => 14-methyl-pentadecanoyl-ACP + NAD+ | cytosol | 1.3.1.9 | CCO91_RS01050 | -
enoyl-[acyl-carrier-protein] reductase (NADH) (n-C16:0) | H+ + NADH + trans-Hexadec-2-enoyl-[acyl-carrier protein] => NAD+ + Palmitoyl-ACP (n-C16:0ACP) | cytosol | 1.3.1.9 | CCO91_RS01050 | -
3-oxoacyl-[acyl-carrier-protein] synthase (n-C18:0) | H+ + Malonyl-[acyl-carrier protein] + Palmitoyl-ACP (n-C16:0ACP) => 3-Oxooctadecanoyl-[acyl-carrier protein] + acyl carrier protein + CO2 | cytosol | 2.3.1.41 | CCO91_RS02895 and (CCO91_RS06135 or CCO91_RS07170) | -
3-oxoacyl-[acyl-carrier-protein] reductase (n-C18:0) | 3-Oxooctadecanoyl-[acyl-carrier protein] + H+ + NADPH <=> (R)-3-Hydroxyoctadecanoyl-[acyl-carrier protein] + NADP+ | cytosol | 1.1.1.100 | CCO91_RS04050 or CCO91_RS02875 | -
enoyl-[acyl-carrier-protein] reductase (NADH) (n-C18:0) | H+ + NADH + trans-octadec-2-enoyl-[acyl-carrier protein] => NAD+ + Octadecanoyl-ACP (n-C18:0ACP) | cytosol | 1.3.1.9 | CCO91_RS01050 | -
4-methyl-trans-pent-2-enoyl-ACPNAD+ oxidoreductase (A-specific) | 4-methyl-trans-pent-2-enoyl-ACP + H+ + NADH => 4-methyl-pentanoyl-ACP + NAD+ | cytosol | 1.3.1.9 | CCO91_RS01050 | -
4-methyl-pentanoyl-ACPmalonyl-[acyl-carrier-protein] C-acyltransferase (decarboxylating) | 4-methyl-pentanoyl-ACP + H+ + Malonyl-[acyl-carrier protein] => 6-methyl-3-oxo-heptanoyl-ACP + acyl carrier protein + CO2 | cytosol | 2.3.1.41 | (CCO91_RS07170 or CCO91_RS06135) and CCO91_RS02895 | -
6-methyl-3-oxo-heptanoyl-ACPNADP+ oxidoreductase | 6-methyl-3-oxo-heptanoyl-ACP + H+ + NADPH <=> 6-methyl-3-hydroxy-heptanoyl-ACP + NADP+ | cytosol | 1.1.1.100 | CCO91_RS04050 or CCO91_RS02875 | -
6-methyl-trans-hept-2-enoyl-ACPNAD+ oxidoreductase (A-specific) | 6-methyl-trans-hept-2-enoyl-ACP + H+ + NADH => 6-methyl-heptanoyl-ACP + NAD+ | cytosol | 1.3.1.9 | CCO91_RS01050 | -
6-methyl-heptanoyl-ACPmalonyl-[acyl-carrier-protein] C-acyltransferase (decarboxylating) | 6-methyl-heptanoyl-ACP + H+ + Malonyl-[acyl-carrier protein] => 8-methyl-3-oxo-nonanoyl-ACP + acyl carrier protein + CO2 | cytosol | 2.3.1.41 | (CCO91_RS07170 or CCO91_RS06135) and CCO91_RS02895 | -
8-methyl-3-oxo-nonanoyl-ACPNADP+ oxidoreductase | 8-methyl-3-oxo-nonanoyl-ACP + H+ + NADPH <=> 8-methyl-3-hydroxy-nonanoyl-ACP + NADP+ | cytosol | 1.1.1.100 | CCO91_RS04050 or CCO91_RS02875 | -
8-methyl-trans-non-2-enoyl-ACPNAD+ oxidoreductase (A-specific) | 8-methyl-trans-non-2-enoyl-ACP + H+ + NADH => 8-methyl-nonanoyl-ACP + NAD+ | cytosol | 1.3.1.9 | CCO91_RS01050 | -
8-methyl-nonanoyl-ACPmalonyl-[acyl-carrier-protein] C-acyltransferase (decarboxylating) | 8-methyl-nonanoyl-ACP + H+ + Malonyl-[acyl-carrier protein] => 10-methyl-3-oxo-undecanoyl-ACP + acyl carrier protein + CO2 | cytosol | 2.3.1.41 | (CCO91_RS07170 or CCO91_RS06135) and CCO91_RS02895 | -
10-methyl-3-oxo-undecanoyl-ACPNADP+ oxidoreductase | 10-methyl-3-oxo-undecanoyl-ACP + H+ + NADPH <=> 10-methyl-3-hydroxy-undecanoyl-ACP + NADP+ | cytosol | 1.1.1.100 | CCO91_RS02875 or CCO91_RS04050 | -
Fatty-Acid- Coenzyme A Ligase (Tetradecanoate) | ATP + CoA + tetradecanoate (n-C14:0) => AMP + Diphosphate + Tetradecanoyl-CoA (n-C14:0CoA) | cytosol | 6.2.1.3 | - | -
3-hydroxyacyl-CoA dehydrogenase (acetoacetyl-CoA) | Acetoacetyl-CoA + H+ + NADH <=> (S)-3-hydroxybutanoyl-CoA(4-) + NAD+ | cytosol | 1.1.1.35 | (unknown gene and WP_002792712.1) or WP_002792712.1 | -
3-hydroxyacyl-CoA dehydrogenase (3-oxohexanoyl-CoA) | 3-Oxohexanoyl-CoA + H+ + NADH <=> (S)-3-Hydroxyhexanoyl-CoA + NAD+ | cytosol | 1.1.1.35 | (WP_002792712.1 and unknown gene) or WP_002792712.1 | -
3-hydroxyacyl-CoA dehydrogenase (3-oxooctanoyl-CoA) | 3-Oxooctanoyl-CoA + H+ + NADH <=> (S)-3-Hydroxyoctanoyl-CoA + NAD+ | cytosol | 1.1.1.35 | (WP_002792712.1 and unknown gene) or WP_002792712.1 | -
3-hydroxyacyl-CoA dehydrogenase (3-oxodecanoyl-CoA) | 3-Oxodecanoyl-CoA + H+ + NADH <=> (S)-3-Hydroxydecanoyl-CoA + NAD+ | cytosol | 1.1.1.35 | (unknown gene and WP_002792712.1) or WP_002792712.1 | -
3-hydroxyacyl-CoA dehydrogenase (3-oxododecanoyl-CoA) | 3-Oxododecanoyl-CoA + H+ + NADH <=> (S)-3-Hydroxydodecanoyl-CoA + NAD+ | cytosol | 1.1.1.35 | (unknown gene and WP_002792712.1) or WP_002792712.1 | -
3-hydroxyacyl-CoA dehydrogenase (3-oxotetradecanoyl-CoA) | 3-Oxotetradecanoyl-CoA + H+ + NADH <=> (S)-3-Hydroxytetradecanoyl-CoA + NAD+ | cytosol | 1.1.1.35 | (unknown gene and WP_002792712.1) or WP_002792712.1 | -
3-hydroxyacyl-CoA dehydrogenase (3-oxohexadecanoyl-CoA) | 3-oxopalmitoyl-CoA(4-) + H+ + NADH <=> (S)-3-Hydroxyhexadecanoyl-CoA + NAD+ | cytosol | 1.1.1.35 | (WP_002792712.1 and unknown gene) or WP_002792712.1 | -
3-hydroxyacyl-CoA dehydrogenase (2-Methylacetoacetyl-CoA) | (2S,3S)-3-hydroxy-2-methylbutanoyl-CoA(4-) + NAD+ <=> 2-methylacetoacetyl-CoA(4-) + H+ + NADH | cytosol | 1.1.1.35 | (unknown gene and WP_002792712.1) or WP_002792712.1 | -
3-hydroxyadipyl-CoA dehydrogenase (NADH) | (3S)-3-Hydroxyadipyl-CoA + NAD+ => H+ + NADH + 3-Oxoadipyl-CoA | cytosol | 1.1.1.35 | (unknown gene and WP_002792712.1) or WP_002792712.1 | -
beta-ketoacyl-ACP synthase | Acetyl-ACP + H+ + Malonyl-[acyl-carrier protein] => acyl carrier protein + Acetoacetyl-ACP + CO2 | cytosol | 2.3.1.41 | (CCO91_RS06135 or CCO91_RS07170) and CCO91_RS02895 | -
3-oxoacyl-[acyl-carrier-protein] reductase (n-C4:0) | Acetoacetyl-ACP + H+ + NADPH <=> (3R)-3-Hydroxyacyl-[acyl-carrier protein] + NADP+ | cytosol | 1.1.1.100 | (CCO91_RS02875 or CCO91_RS04050) or WP_002778432.1 | -
3-hydroxyacyl-[acyl-carrier-protein] dehydratase (n-C4:0) | (3R)-3-Hydroxyacyl-[acyl-carrier protein] => But-2-enoyl-[acyl-carrier protein] + H2O | cytosol | 4.2.1.59 | - | -
enoyl-[acyl-carrier-protein] reductase (NADH) (n-C4:0) | But-2-enoyl-[acyl-carrier protein] + H+ + NADH => Butyryl-ACP (n-C4:0ACP) + NAD+ | cytosol | 1.3.1.9 | CCO91_RS01050 | -
3-oxoacyl-[acyl-carrier-protein] synthase (n-C6:0) | Butyryl-ACP (n-C4:0ACP) + H+ + Malonyl-[acyl-carrier protein] => 3-Oxohexanoyl-[acyl-carrier protein] + acyl carrier protein + CO2 | cytosol | 2.3.1.41 | CCO91_RS02895 and (CCO91_RS07170 or CCO91_RS06135) | -
3-oxoacyl-[acyl-carrier-protein] reductase (n-C6:0) | 3-Oxohexanoyl-[acyl-carrier protein] + H+ + NADPH <=> (R)-3-Hydroxyhexanoyl-[acyl-carrier protein] + NADP+ | cytosol | 1.1.1.100 | (CCO91_RS04050 or CCO91_RS02875) or WP_002778432.1 | -
3-hydroxyacyl-[acyl-carrier-protein] dehydratase (n-C6:0) | (R)-3-Hydroxyhexanoyl-[acyl-carrier protein] => H2O + trans-Hex-2-enoyl-[acyl-carrier protein] | cytosol | 4.2.1.59 | - | -
enoyl-[acyl-carrier-protein] reductase (NADH) (n-C6:0) | H+ + NADH + trans-Hex-2-enoyl-[acyl-carrier protein] => Hexanoyl-ACP (n-C6:0ACP) + NAD+ | cytosol | 1.3.1.9 | CCO91_RS01050 | -
3-oxoacyl-[acyl-carrier-protein] synthase (n-C8:0) | H+ + Hexanoyl-ACP (n-C6:0ACP) + Malonyl-[acyl-carrier protein] => 3-Oxooctanoyl-[acyl-carrier protein] + acyl carrier protein + CO2 | cytosol | 2.3.1.41 | (CCO91_RS06135 or CCO91_RS07170) and CCO91_RS02895 | -
3-oxoacyl-[acyl-carrier-protein] reductase (n-C8:0) | 3-Oxooctanoyl-[acyl-carrier protein] + H+ + NADPH <=> (R)-3-Hydroxyoctanoyl-[acyl-carrier protein] + NADP+ | cytosol | 1.1.1.100 | (CCO91_RS02875 or CCO91_RS04050) or WP_002778432.1 | -
3-hydroxyacyl-[acyl-carrier-protein] dehydratase (n-C8:0) | (R)-3-Hydroxyoctanoyl-[acyl-carrier protein] => H2O + trans-Oct-2-enoyl-[acyl-carrier protein] | cytosol | 4.2.1.59 | - | -
enoyl-[acyl-carrier-protein] reductase (NADH) (n-C8:0) | H+ + NADH + trans-Oct-2-enoyl-[acyl-carrier protein] => NAD+ + Octanoyl-ACP (n-C8:0ACP) | cytosol | 1.3.1.9 | CCO91_RS01050 | -
3-oxoacyl-[acyl-carrier-protein] synthase (n-C10:0) | H+ + Malonyl-[acyl-carrier protein] + Octanoyl-ACP (n-C8:0ACP) => 3-Oxodecanoyl-[acyl-carrier protein] + acyl carrier protein + CO2 | cytosol | 2.3.1.41 | (CCO91_RS06135 or CCO91_RS07170) and CCO91_RS02895 | -
3-oxoacyl-[acyl-carrier-protein] reductase (n-C10:0) | 3-Oxodecanoyl-[acyl-carrier protein] + H+ + NADPH <=> (R)-3-Hydroxydecanoyl-[acyl-carrier protein] + NADP+ | cytosol | 1.1.1.100 | (CCO91_RS02875 or CCO91_RS04050) or WP_002778432.1 | -
3-hydroxyacyl-[acyl-carrier-protein] dehydratase (n-C10:0) | (R)-3-Hydroxydecanoyl-[acyl-carrier protein] => H2O + trans-Dec-2-enoyl-[acyl-carrier protein] | cytosol | 4.2.1.59 | - | -
enoyl-[acyl-carrier-protein] reductase (NADH) (n-C10:0) | H+ + NADH + trans-Dec-2-enoyl-[acyl-carrier protein] => Decanoyl-ACP (n-C10:0ACP) + NAD+ | cytosol | 1.3.1.9 | CCO91_RS01050 | -
3-oxoacyl-[acyl-carrier-protein] synthase (n-C12:0) | Decanoyl-ACP (n-C10:0ACP) + H+ + Malonyl-[acyl-carrier protein] => 3-Oxododecanoyl-[acyl-carrier protein] + acyl carrier protein + CO2 | cytosol | 2.3.1.41 | (CCO91_RS06135 or CCO91_RS07170) and CCO91_RS02895 | -
3-oxoacyl-[acyl-carrier-protein] reductase (n-C12:0) | 3-Oxododecanoyl-[acyl-carrier protein] + H+ + NADPH <=> (R)-3-Hydroxydodecanoyl-[acyl-carrier protein] + NADP+ | cytosol | 1.1.1.100 | (CCO91_RS04050 or CCO91_RS02875) or WP_002778432.1 | -
3-hydroxyacyl-[acyl-carrier-protein] dehydratase (n-C12:0) | (R)-3-Hydroxydodecanoyl-[acyl-carrier protein] => H2O + trans-Dodec-2-enoyl-[acyl-carrier protein] | cytosol | 4.2.1.59 | - | -
enoyl-[acyl-carrier-protein] reductase (NADH) (n-C12:0) | H+ + NADH + trans-Dodec-2-enoyl-[acyl-carrier protein] => Dodecanoyl-ACP (n-C12:0ACP) + NAD+ | cytosol | 1.3.1.9 | CCO91_RS01050 | -
Fatty acid biosynthesis (n-C18:0) | Acetoacetyl-ACP + 23 H+ + 7 Malonyl-[acyl-carrier protein] + 16 NADPH => 7 acyl carrier protein + 7 CO2 + 8 H2O + 16 NADP+ + Octadecanoyl-ACP (n-C18:0ACP) | cytosol | - | - | -
Fatty Acid Synthase Polyunsaturated Fatty Acid Biosynthesis | 3-Oxostearoyl-ACP + H+ + NADPH => 3-Hydroxystearoyl-ACP + NADP+ | cytosol | 2.3.1.85 | WP_002778432.1 | -